Pseudomonas_A_stutzeri_MAG_01_testmultiplegenomes (TheMEMOLab/SalmonMicrobialGenomeAtlas_SMGA): D-Glutamine and D-glutamate metabolism
Organism: an organism or community that the file does not name
3 reactions and 3 genes.
The model file names no subsystems; reactions are grouped by the subsystem or pathway that their identifiers have in BiGG, VMH, KEGG or MetaCyc, so a group may be only a fragment of its pathway.

1. glutamate racemase (R_rxn00193), EC 5.1.1.3
   L-Glutamate <=> D-Glutamate  (cytosol)
   Genes: Pseudomonas_A_stutzeri_MAG_01__testmultiplegenomes.RAST.CDS.2281

2. UDP N acetylmuramoyl L alanine D glutamate ligaseADP forming (R_rxn02008), EC 6.3.2.9
   ATP + D-Glutamate + UDP-N-acetylmuramoyl-L-alanine => H+ + ADP + Phosphate + UDP-N-acetylmuramoyl-L-alanyl-D-glutamate  (cytosol)
   Genes: Pseudomonas_A_stutzeri_MAG_01__testmultiplegenomes.RAST.CDS.148

3. UDP N acetylmuramate L alanine ligase ADP forming (R_rxn02286), EC 6.3.2.8
   ATP + L-Alanine + UDP-N-acetylmuramate => H+ + ADP + Phosphate + UDP-N-acetylmuramoyl-L-alanine  (cytosol)
   Genes: Pseudomonas_A_stutzeri_MAG_01__testmultiplegenomes.RAST.CDS.151

Genes: Pseudomonas_A_stutzeri_MAG_01__testmultiplegenomes.RAST.CDS.2281, Pseudomonas_A_stutzeri_MAG_01__testmultiplegenomes.RAST.CDS.148, Pseudomonas_A_stutzeri_MAG_01__testmultiplegenomes.RAST.CDS.151